Fructose and mannose metabolism in Limosilactobacillus fermentum ATCC 14931
Subsystem of Lactobacillus fermentum ATCC 14931 (Tjmoutinho/Lactobacillus), a genome-scale metabolic model of Limosilactobacillus fermentum ATCC 14931. It holds 4 reactions and 4 genes.
The model file names no subsystems; reactions are grouped by the subsystem or pathway that their identifiers have in BiGG, VMH, KEGG or MetaCyc, so a group may be only a fragment of its pathway.

1. ATP:D-glyceraldehyde 3-phosphotransferase (rxn00780_c), EC 2.7.1.28
   ATP + D-Glyceraldehyde <=> ADP + H+ + Glyceraldehyde3-phosphate  (cytosol)
   Genes: 525325_._3_._peg_._911

2. ATP:D-fructose 1-phosphotransferase (rxn00627_c), EC 2.7.1.3
   ATP + D-Fructose <=> ADP + H+ + D-fructose-1-phosphate  (cytosol)
   Genes: 525325_._3_._peg_._272

3. ATP:D-fructose-1-phosphate 6-phosphotransferase (rxn01492_c), EC 2.7.1.56
   ATP + D-fructose-1-phosphate <=> ADP + H+ + D-fructose-1,6-bisphosphate  (cytosol)
   Genes: 525325_._3_._peg_._571

4. L-Rhamnulose-1-phosphate lactaldehyde-lyase (rxn01621_c), EC 4.1.2.19
   L-Rhamnulose 1-phosphate <=> Glycerone-phosphate + L-Lactaldehyde  (cytosol)
   Genes: 525325_._3_._peg_._27

Genes: 525325_._3_._peg_._911, 525325_._3_._peg_._571, 525325_._3_._peg_._272, 525325_._3_._peg_._27